One subsystem of KBase model GCF_000265405.1, a genome-scale metabolic model of Belliella baltica DSM 15883: 42 reactions and 39 genes.
The model file names no subsystems; reactions are grouped by the subsystem or pathway that their identifiers have in BiGG, VMH, KEGG or MetaCyc, so a group may be only a fragment of its pathway.

- ATP + CMP + H+ <=> ADP + CDP in the cytosol. ATP:CMP phosphotransferase (EC 2.7.4.14, 2.7.4.25), encoded by BELBA_RS08200. KEGG R00512.
- CDP + trdrd => H2O + dCDP + trdox in the cytosol. 2'-Deoxycytidine diphosphate:oxidized-thioredoxin 2'-oxidoreductase (EC 1.17.4.1), encoded by BELBA_RS18640 or BELBA_RS18635. KEGG R02024.
- ATP + dCDP <=> ADP + dCTP in the cytosol. ATP:dCDP phosphotransferase (EC 2.7.4.6), encoded by BELBA_RS07295. KEGG R02326.
- ATP + H+ + dCMP <=> ADP + dCDP in the cytosol. ATP:dCMP phosphotransferase (EC 2.7.4.14, 2.7.4.25), encoded by BELBA_RS08200. KEGG R01665.
- NADPH + H+ + trdox <=> NADP + trdrd in the cytosol. NADPH:oxidized-thioredoxin oxidoreductase (EC 1.6.4.5, 1.8.1.9), encoded by BELBA_RS13420 and BELBA_RS18910 and BELBA_RS07975. KEGG R02016.
- CTP + trdrd => H2O + dCTP + trdox in the cytosol. 2'-Deoxyuridine 5'-triphosphate:oxydized-thioredoxin 2'-oxidoreductase (EC 1.17.4.2), encoded by BELBA_RS09910. KEGG R02022.
- UTP + trdrd => H2O + dUTP + trdox in the cytosol. 2'-Deoxyuridine 5'-triphosphate:oxydized-thioredoxin 2'-oxidoreductase (EC 1.17.4.2), encoded by BELBA_RS09910. KEGG R02023.
- ATP + dUDP <=> ADP + dUTP in the cytosol. ATP:dUDP phosphotransferase (EC 2.7.4.6), encoded by BELBA_RS07295. KEGG R02331.
- H2O + dUTP => PPi + 2 H+ + dUMP in the cytosol. dUTP nucleotidohydrolase (EC 3.6.1.19, 3.6.1.23), encoded by BELBA_RS00510. KEGG R02100.
- ATP + Deoxyuridine <=> ADP + H+ + dUMP in the cytosol. ATP:deoxyuridine 5'-phosphotransferase (EC 2.7.1.21), encoded by BELBA_RS02810. KEGG R02099.
- H2O + dUMP => Phosphate + Deoxyuridine in the cytosol. 2'-Deoxyuridine 5'-monophosphate phosphohydrolase (EC 3.1.3.5), encoded by (BELBA_RS18940 and BELBA_RS18935) or BELBA_RS16385. KEGG R02102.
- Phosphate + Deoxyuridine <=> Uracil + deoxyribose-1-phosphate in the cytosol. deoxyuridine:orthophosphate 2-deoxy-D-ribosyltransferase (EC 2.4.2.1, 2.4.2.23, 2.4.2.3), encoded by BELBA_RS02250 and BELBA_RS08135 and BELBA_RS07495. KEGG R02484.
- Uracil + ribose-5-phosphate => H2O + Pseudouridine 5'-phosphate in the cytosol. uracil hydro-lyase (adding D-ribose 5-phosphate;pseudouridine-5'-phosphate-forming) (EC 3.2.-.-, 4.2.1.70), encoded by (BELBA_RS02035 and BELBA_RS17460 and BELBA_RS01155) or (BELBA_RS09210 and BELBA_RS02695 and BELBA_RS15570 and BELBA_RS06520 and BELBA_RS03940). KEGG R01055.
- Uracil + PRPP => PPi + H+ + UMP in the cytosol. UMP:diphosphate phospho-alpha-D-ribosyltransferase (EC 2.4.2.9), encoded by BELBA_RS09555 and BELBA_RS02360. KEGG R00966.
- H2O + UMP => Phosphate + Uridine in the cytosol. Uridine 5'-monophosphate phosphohydrolase (EC 3.1.3.5), encoded by BELBA_RS18940 and BELBA_RS18935. KEGG R00963.
- GTP + Uridine <=> GDP + H+ + UMP in the cytosol. GTP:uridine 5'-phosphotransferase (EC 2.7.1.48), encoded by BELBA_RS03100. KEGG R00968.
- ATP + Uridine <=> ADP + H+ + UMP in the cytosol. ATP:uridine 5'-phosphotransferase (EC 2.7.1.48), encoded by BELBA_RS03100. KEGG R00964.
- ITP + Uridine <=> H+ + IDP + UMP in the cytosol. ITP:uridine 5'-phosphotransferase (EC 2.7.1.48), encoded by BELBA_RS03100. KEGG R00970.
- ITP + Cytidine <=> CMP + H+ + IDP in the cytosol. ITP:cytidine 5'-phosphotransferase (EC 2.7.1.48), encoded by BELBA_RS08200. KEGG R00962.
- H2O + H+ + Cytidine <=> NH3 + Uridine in the cytosol. Cytidine aminohydrolase (EC 3.5.4.5), encoded by BELBA_RS07535. KEGG R01878.
- 5-10-Methylenetetrahydrofolate + dUMP => dTMP + Dihydrofolate in the cytosol. 5,10-Methylenetetrahydrofolate:dUMP C-methyltransferase (EC 2.1.1.45), encoded by BELBA_RS10405. KEGG R02101.
- H2O + dTMP => Phosphate + Thymidine in the cytosol. Thymidylate 5'-phosphohydrolase (EC 3.1.3.35, 3.1.3.5), encoded by BELBA_RS18940 and BELBA_RS18935. KEGG R01569.
- ATP + Thymidine <=> ADP + H+ + dTMP in the cytosol. ATP:thymidine 5'-phosphotransferase (EC 2.7.1.21), encoded by BELBA_RS02810. KEGG R01567.
- ATP + H+ + dTMP => ADP + dTDP in the cytosol. ATP:dTMP phosphotransferase (EC 2.7.4.12, 2.7.4.13, 2.7.4.9), no gene assigned. KEGG R02094.
- ATP + dTDP <=> ADP + TTP in the cytosol. ATP:dTDP phosphotransferase (EC 2.7.4.6), encoded by BELBA_RS07295. KEGG R02093.
- UDP + trdrd => H2O + dUDP + trdox in the cytosol. 2'-Deoxyuridine 5'-diphosphate:oxidized-thioredoxin 2'-oxidoreductase (EC 1.17.4.1), encoded by BELBA_RS18640 or BELBA_RS18635. KEGG R02018.
- ATP + CDP <=> ADP + CTP in the cytosol. ATP:CDP phosphotransferase (EC 2.7.4.6), encoded by BELBA_RS07295. KEGG R00570.
- ATP + NH3 + UTP <=> ADP + Phosphate + CTP + 2 H+ in the cytosol. UTP:ammonia ligase(ADP-forming) (EC 6.3.4.2), encoded by BELBA_RS15250. KEGG R00571.
- H2O + dCMP => Phosphate + Deoxycytidine in the cytosol. 2'-Deoxycytidine 5'-monophosphate phosphohydrolase (EC 3.1.3.-, 3.1.3.5), encoded by BELBA_RS18940 and BELBA_RS18935. KEGG R01664.
- H2O + H+ + Deoxycytidine => NH3 + Deoxyuridine in the cytosol. Deoxycytidine aminohydrolase (EC 3.5.4.14, 3.5.4.5), encoded by BELBA_RS07535. KEGG R02485.
- PRPP + Orotate => PPi + H+ + Orotidylic acid in the cytosol. Orotidine-5'-phosphate:diphosphate phospho-alpha-D-ribosyl-transferase (EC 2.4.2.10), encoded by BELBA_RS11205. KEGG R01870.
- H+ + Orotidylic acid => CO2 + UMP in the cytosol. orotidine-5'-phosphate carboxy-lyase (UMP-forming) (EC 4.1.1.23), encoded by BELBA_RS07475. KEGG R00965.
- H2O + S-Dihydroorotate <=> H+ + N-Carbamoyl-L-aspartate in the cytosol. (S)-Dihydroorotate amidohydrolase (EC 3.5.2.3), encoded by BELBA_RS07630 and BELBA_RS08965. KEGG R01993.
- H2O + CMP => Phosphate + Cytidine in the cytosol. Cytidine-5'-monophosphate phosphohydrolase (EC 3.1.3.5, 3.1.3.91), encoded by BELBA_RS18940 and BELBA_RS18935. KEGG R00511.
- GTP + Cytidine <=> GDP + CMP + H+ in the cytosol. GTP:cytidine 5'-phosphotransferase (EC 2.7.1.-, 2.7.1.48), encoded by BELBA_RS03100. KEGG R00517.
- ATP + Cytidine <=> ADP + CMP + H+ in the cytosol. ATP:cytidine 5'-phosphotransferase (EC 2.7.1.-, 2.7.1.213, 2.7.1.48), encoded by BELBA_RS03100. KEGG R00513.
- UTP + Cytidine <=> UDP + CMP + H+ in the cytosol. UTP:cytidine 5'-phosphotransferase (EC 2.7.1.48), encoded by BELBA_RS03100. KEGG R00516.
- H2O + UppppU => UTP + H+ + UMP in the cytosol. P1,P4-bis(5'-uridyl)-tetraphosphate uridylohydrolase (EC 3.6.1.17), encoded by BELBA_RS11210 and BELBA_RS16465. KEGG R00969.
- H2O + ATP + L-Glutamine + UTP => ADP + Phosphate + L-Glutamate + CTP + 2 H+ in the cytosol. UTP:L-glutamine amido-ligase (ADP-forming) (EC 6.3.4.2), encoded by BELBA_RS15250. KEGG R00573.
- ATP + UDP <=> ADP + UTP in the cytosol. ATP:UDP phosphotransferase (EC 2.7.4.6), encoded by BELBA_RS07295. KEGG R00156.
- H2O + 2 ATP + L-Glutamine + H2CO3 => 2 ADP + Phosphate + L-Glutamate + 2 H+ + Carbamoylphosphate in the cytosol. hydrogen-carbonate:L-glutamine amido-ligase (ADP-forming, carbamate-phosphorylating) (EC 6.3.5.5), encoded by BELBA_RS03370 and BELBA_RS08525. KEGG R00575.
- L-Aspartate + Carbamoylphosphate => Phosphate + H+ + N-Carbamoyl-L-aspartate in the cytosol. Carbamoyl-phosphate:L-aspartate carbamoyltransferase (EC 2.1.3.2), encoded by BELBA_RS09560. KEGG R01397.

Subsystem: Pyrimidine metabolism